One subsystem of B22L (wtscott31/megasphaera-mjr8396c-gem), a genome-scale metabolic model of an organism or community that the file does not name: 40 reactions and 6 genes.

1. Butyryl-[acyl-carrier protein]:malonyl-CoA C-acyltransferase(decarboxylating, oxoacyl- and enoyl-reducing), EC 2.3.1.85, 2.3.1.86
   H+ + NADH + But-2-enoyl-[acyl-carrier protein] => NAD + Butyryl-ACP  (cytosol)
   Genes: NZ_CP007443_1_1635 or NZ_CP007443_1_266 or NZ_CP007443_1_775 or NZ_CP007443_1_830 or NZ_CP007443_1_835
   KEGG R04429; MetaNetX MNXR108883

2. butyryl-[acyl-carrier protein]:malonyl-[acyl-carrier-protein] C-acyltransferase (decarboxylating), EC 2.3.1.85, 2.3.1.86
   H+ + Butyryl-ACP + Malonyl-acyl-carrierprotein- => CO2 + 3-Oxohexanoyl-[acp] + ACP  (cytosol)
   Genes: NZ_CP007443_1_1635 or NZ_CP007443_1_775 or NZ_CP007443_1_830 or NZ_CP007443_1_835
   KEGG R04952; MetaNetX MNXR109245

3. (3R)-3-Hydroxyhexanoyl-[acyl-carrier-protein]:NADP+ oxidoreductase, EC 2.3.1.85, 2.3.1.86
   NADP + D-3-Hydroxyhexanoyl-[acp] <=> H+ + NADPH + 3-Oxohexanoyl-[acp]  (cytosol)
   Genes: NZ_CP007443_1_1635 or NZ_CP007443_1_266 or NZ_CP007443_1_775 or NZ_CP007443_1_830 or NZ_CP007443_1_835
   KEGG R04953; MetaNetX MNXR94952

4. acetyl-CoA:[acyl-carrier-protein] S-acetyltransferase, EC 2.3.1.85, 2.3.1.86
   Acetyl-CoA + ACP <=> CoA + Acetyl-ACP  (cytosol)
   Genes: NZ_CP007443_1_1635 or NZ_CP007443_1_775 or NZ_CP007443_1_830 or NZ_CP007443_1_835
   KEGG R01624; MetaNetX MNXR95376

5. Acyl-[acyl-carrier-protein]:malonyl-[acyl-carrier-protein] C-acyltransferase (decarboxylating), EC 2.3.1.85, 2.3.1.86
   H+ + Malonyl-acyl-carrierprotein- + Acetyl-ACP => CO2 + Acetoacetyl-ACP + ACP  (cytosol)
   Genes: NZ_CP007443_1_1635 or NZ_CP007443_1_775 or NZ_CP007443_1_830 or NZ_CP007443_1_835
   KEGG R04355; MetaNetX MNXR100912

6. (3R)-3-Hydroxybutanoyl-[acyl-carrier protein]:NADP+ oxidoreductase, EC 2.3.1.85, 2.3.1.86
   NADP + (R)-3-Hydroxybutanoyl-[acyl-carrier protein] <=> H+ + NADPH + Acetoacetyl-ACP  (cytosol)
   Genes: NZ_CP007443_1_1635 or NZ_CP007443_1_266 or NZ_CP007443_1_775 or NZ_CP007443_1_830 or NZ_CP007443_1_835
   KEGG R04533; MetaNetX MNXR94951

7. Malonyl-CoA:[acyl-carrier-protein] S-malonyltransferase, EC 2.3.1.85, 2.3.1.86
   Malonyl-CoA + ACP => CoA + Malonyl-acyl-carrierprotein-  (cytosol)
   Genes: NZ_CP007443_1_1635 or NZ_CP007443_1_775 or NZ_CP007443_1_830 or NZ_CP007443_1_835
   KEGG R01626; MetaNetX MNXR101421

8. Octanoyl-[acyl-carrier protein]:malonyl-[acyl-carrier-protein] C-acyltransferase (decarboxylating), EC 2.3.1.85, 2.3.1.86
   H+ + Octanoyl-ACP + Malonyl-acyl-carrierprotein- => CO2 + 3-oxodecanoyl-acp + ACP  (cytosol)
   Genes: NZ_CP007443_1_1635 or NZ_CP007443_1_775 or NZ_CP007443_1_830 or NZ_CP007443_1_835
   KEGG R04960; MetaNetX MNXR109251

9. (3R)-3-Hydroxydecanoyl-[acyl-carrier-protein]:NADP+ oxidoreductase, EC 2.3.1.85, 2.3.1.86
   H+ + NADPH + 3-oxodecanoyl-acp => NADP + (R)-3-Hydroxydecanoyl-[acyl-carrier protein]  (cytosol)
   Genes: NZ_CP007443_1_1635 or NZ_CP007443_1_266 or NZ_CP007443_1_775 or NZ_CP007443_1_830 or NZ_CP007443_1_835
   KEGG R04534; MetaNetX MNXR94941

10. (3R)-3-Hydroxybutanoyl-[acyl-carrier-protein] hydro-lyase, EC 2.3.1.85, 2.3.1.86
   (R)-3-Hydroxydecanoyl-[acyl-carrier protein] <=> H2O + (2E)-Decenoyl-[acp]  (cytosol)
   Genes: NZ_CP007443_1_1635 or NZ_CP007443_1_266 or NZ_CP007443_1_775 or NZ_CP007443_1_830 or NZ_CP007443_1_835
   KEGG R04535; MetaNetX MNXR94876

11. Decanoyl-[acyl-carrier protein]:malonyl-CoA C-acyltransferase(decarboxylating, oxoacyl- and enoyl-reducing), EC 2.3.1.85, 2.3.1.86
   H+ + NADH + (2E)-Decenoyl-[acp] => NAD + Decanoyl-ACP  (cytosol)
   Genes: NZ_CP007443_1_1635 or NZ_CP007443_1_266 or NZ_CP007443_1_775 or NZ_CP007443_1_830 or NZ_CP007443_1_835
   KEGG R04961; MetaNetX MNXR109252

12. Decanoyl-[acyl-carrier protein]:malonyl-[acyl-carrier-protein] C-acyltransferase (decarboxylating), EC 2.3.1.85, 2.3.1.86
   H+ + Decanoyl-ACP + Malonyl-acyl-carrierprotein- => CO2 + 3-oxododecanoyl-acp + ACP  (cytosol)
   Genes: NZ_CP007443_1_1635 or NZ_CP007443_1_775 or NZ_CP007443_1_830 or NZ_CP007443_1_835
   KEGG R04963; MetaNetX MNXR109254

13. (3R)-3-Hydroxydodecanoyl-[acyl-carrier-protein]:NADP+ oxidoreductase, EC 2.3.1.85, 2.3.1.86
   NADP + D-3-Hydroxydodecanoyl-[acp] <=> H+ + NADPH + 3-oxododecanoyl-acp  (cytosol)
   Genes: NZ_CP007443_1_1635 or NZ_CP007443_1_266 or NZ_CP007443_1_775 or NZ_CP007443_1_830 or NZ_CP007443_1_835
   KEGG R04964; MetaNetX MNXR94942

14. fatty-acyl-ACP hydrolase, EC 3.1.2.14
   H2O + Decanoyl-ACP => H+ + ACP + Decanoate  (cytosol)
   KEGG R08158; MetaNetX MNXR111735

15. Decanoyl-[acyl-carrier protein]:malonyl-CoA C-acyltransferase(decarboxylating, oxoacyl- and enoyl-reducing and thioester-hydrolysing), EC 2.3.1.85, 2.3.1.86
   H+ + NADPH + (2E)-Decenoyl-[acp] => NADP + Decanoyl-ACP  (cytosol)
   Genes: NZ_CP007443_1_1635 or NZ_CP007443_1_266 or NZ_CP007443_1_775 or NZ_CP007443_1_830 or NZ_CP007443_1_835
   KEGG R04962; MetaNetX MNXR109253

16. Tetradecanoyl-[acyl-carrier protein]:malonyl-[acyl-carrier-protein] C-acyltransferase (decarboxylating), EC 2.3.1.85, 2.3.1.86
   H+ + Myristoyl-ACP + Malonyl-acyl-carrierprotein- => CO2 + 3-oxohexadecanoyl-acp + ACP  (cytosol)
   Genes: NZ_CP007443_1_1635 or NZ_CP007443_1_775 or NZ_CP007443_1_830 or NZ_CP007443_1_835
   KEGG R04968; MetaNetX MNXR109257

17. (3R)-3-Hydroxypalmitoyl-[acyl-carrier-protein]:NADP+ oxidoreductase, EC 2.3.1.85, 2.3.1.86
   NADP + R-3-hydroxypalmitoyl-acyl-carrierprotein- <=> H+ + NADPH + 3-oxohexadecanoyl-acp  (cytosol)
   Genes: NZ_CP007443_1_1635 or NZ_CP007443_1_266 or NZ_CP007443_1_775 or NZ_CP007443_1_830 or NZ_CP007443_1_835
   KEGG R04543; MetaNetX MNXR94946

18. dodecanoyl-[acyl-carrier-protein]:malonyl-[acyl-carrier-protein] C-acyltransferase (decarboxylating), EC 2.3.1.85, 2.3.1.86
   H+ + Dodecanoyl-ACP + Malonyl-acyl-carrierprotein- => CO2 + 3-oxotetradecanoyl-acp + ACP  (cytosol)
   Genes: NZ_CP007443_1_1635 or NZ_CP007443_1_775 or NZ_CP007443_1_830 or NZ_CP007443_1_835
   KEGG R04726; MetaNetX MNXR109082

19. (3R)-3-Hydroxytetradecanoyl-[acyl-carrier-protein]:NADP+ oxidoreductase, EC 2.3.1.85, 2.3.1.86
   NADP + HMA <=> H+ + NADPH + 3-oxotetradecanoyl-acp  (cytosol)
   Genes: NZ_CP007443_1_1635 or NZ_CP007443_1_266 or NZ_CP007443_1_775 or NZ_CP007443_1_830 or NZ_CP007443_1_835
   KEGG R04566; MetaNetX MNXR94944

20. hexanoyl-[acyl-carrier protein]:malonyl-[acyl-carrier-protein] C-acyltransferase (decarboxylating), EC 2.3.1.85, 2.3.1.86
   H+ + Hexanoyl-ACP + Malonyl-acyl-carrierprotein- => CO2 + 3-oxooctanoyl-acp + ACP  (cytosol)
   Genes: NZ_CP007443_1_1635 or NZ_CP007443_1_775 or NZ_CP007443_1_830 or NZ_CP007443_1_835
   KEGG R04957; MetaNetX MNXR109248

21. (3R)-3-Hydroxyoctanoyl-[acyl-carrier-protein]:NADP+ oxidoreductase, EC 2.3.1.85, 2.3.1.86
   NADP + (R)-3-Hydroxyoctanoyl-[acyl-carrier protein] <=> H+ + NADPH + 3-oxooctanoyl-acp  (cytosol)
   Genes: NZ_CP007443_1_1635 or NZ_CP007443_1_266 or NZ_CP007443_1_775 or NZ_CP007443_1_830 or NZ_CP007443_1_835
   KEGG R04536; MetaNetX MNXR94953

22. Dodecanoyl-[acyl-carrier protein]:malonyl-CoA C-acyltransferase(decarboxylating, oxoacyl- and enoyl-reducing), EC 2.3.1.85, 2.3.1.86
   H+ + NADH + (2E)-Dodecenoyl-[acp] => NAD + Dodecanoyl-ACP  (cytosol)
   Genes: NZ_CP007443_1_1635 or NZ_CP007443_1_266 or NZ_CP007443_1_775 or NZ_CP007443_1_830 or NZ_CP007443_1_835
   KEGG R04724; MetaNetX MNXR109080

23. Dodecanoyl-[acyl-carrier-protein] hydrolase, EC 3.1.2.21
   H2O + Dodecanoyl-ACP => H+ + ACP + ddca  (cytosol)
   Genes: NZ_CP007443_1_1437
   KEGG R04014; MetaNetX MNXR108591

24. (3R)-3-Hydroxybutanoyl-[acyl-carrier-protein] hydro-lyase, EC 2.3.1.85, 2.3.1.86
   D-3-Hydroxyhexanoyl-[acp] <=> H2O + (2E)-Hexenoyl-[acp]  (cytosol)
   Genes: NZ_CP007443_1_1635 or NZ_CP007443_1_266 or NZ_CP007443_1_775 or NZ_CP007443_1_830 or NZ_CP007443_1_835
   KEGG R04954; MetaNetX MNXR94887

25. Hexanoyl-[acyl-carrier protein]:malonyl-CoA C-acyltransferase(decarboxylating, oxoacyl- and enoyl-reducing), EC 2.3.1.85, 2.3.1.86
   H+ + NADH + (2E)-Hexenoyl-[acp] => NAD + Hexanoyl-ACP  (cytosol)
   Genes: NZ_CP007443_1_1635 or NZ_CP007443_1_266 or NZ_CP007443_1_775 or NZ_CP007443_1_830 or NZ_CP007443_1_835
   KEGG R04955; MetaNetX MNXR109246

26. Hexanoyl-[acyl-carrier protein]:oxoacyl- and enoyl-reducing and thioester-hydrolysing), EC 2.3.1.85, 2.3.1.86
   H+ + NADPH + (2E)-Hexenoyl-[acp] => NADP + Hexanoyl-ACP  (cytosol)
   Genes: NZ_CP007443_1_1635 or NZ_CP007443_1_266 or NZ_CP007443_1_775 or NZ_CP007443_1_830 or NZ_CP007443_1_835
   KEGG R04956; MetaNetX MNXR109247

27. (3R)-3-Hydroxypalmitoyl-[acyl-carrier-protein] hydro-lyase, EC 2.3.1.85, 2.3.1.86
   R-3-hydroxypalmitoyl-acyl-carrierprotein- <=> H2O + (2E)-Hexadecenoyl-[acp]  (cytosol)
   Genes: NZ_CP007443_1_1635 or NZ_CP007443_1_266 or NZ_CP007443_1_775 or NZ_CP007443_1_830 or NZ_CP007443_1_835
   KEGG R04544; MetaNetX MNXR94881

28. Hexadecanoyl-[acyl-carrier protein]:malonyl-CoA C-acyltransferase(decarboxylating, oxoacyl- and enoyl-reducing), EC 2.3.1.85, 2.3.1.86
   H+ + NADH + (2E)-Hexadecenoyl-[acp] => NAD + hexadecanoyl-acp  (cytosol)
   Genes: NZ_CP007443_1_1635 or NZ_CP007443_1_266 or NZ_CP007443_1_775 or NZ_CP007443_1_830 or NZ_CP007443_1_835
   KEGG R04969; MetaNetX MNXR109258

29. Hexadecanoyl-[acyl-carrier protein:malonyl-CoA C-acyltransferase(decarboxylating, oxoacyl- and enoyl-reducing and thioester-hydrolysing), EC 2.3.1.85, 2.3.1.86
   H+ + NADPH + (2E)-Hexadecenoyl-[acp] => NADP + hexadecanoyl-acp  (cytosol)
   Genes: NZ_CP007443_1_1635 or NZ_CP007443_1_266 or NZ_CP007443_1_775 or NZ_CP007443_1_830 or NZ_CP007443_1_835
   KEGG R04970; MetaNetX MNXR109259

30. (3R)-3-Hydroxybutanoyl-[acyl-carrier-protein] hydro-lyase, EC 2.3.1.85, 2.3.1.86
   (R)-3-Hydroxyoctanoyl-[acyl-carrier protein] => H2O + (2E)-Octenoyl-[acp]  (cytosol)
   Genes: NZ_CP007443_1_1635 or NZ_CP007443_1_266 or NZ_CP007443_1_775 or NZ_CP007443_1_830 or NZ_CP007443_1_835
   KEGG R04537; MetaNetX MNXR94888

31. Octanoyl-[acyl-carrier protein]:malonyl-CoA C-acyltransferase(decarboxylating, oxoacyl- and enoyl-reducing), EC 2.3.1.85, 2.3.1.86
   H+ + NADH + (2E)-Octenoyl-[acp] => NAD + Octanoyl-ACP  (cytosol)
   Genes: NZ_CP007443_1_1635 or NZ_CP007443_1_266 or NZ_CP007443_1_775 or NZ_CP007443_1_830 or NZ_CP007443_1_835
   KEGG R04958; MetaNetX MNXR109249

32. fatty-acyl-ACP hydrolase, EC 3.1.2.14
   H2O + Octanoyl-ACP => H+ + ACP + octanoate  (cytosol)
   KEGG R08157; MetaNetX MNXR111734

33. Octanoyl-[acyl-carrier protein]:malonyl-CoA C-acyltransferase(decarboxylating, oxoacyl- and enoyl-reducing and thioester-hydrolysing), EC 2.3.1.85, 2.3.1.86
   H+ + NADPH + (2E)-Octenoyl-[acp] => NADP + Octanoyl-ACP  (cytosol)
   Genes: NZ_CP007443_1_1635 or NZ_CP007443_1_266 or NZ_CP007443_1_775 or NZ_CP007443_1_830 or NZ_CP007443_1_835
   KEGG R04959; MetaNetX MNXR109250

34. (3R)-3-Hydroxypalmitoyl-[acyl-carrier-protein] hydro-lyase, EC 2.3.1.85, 2.3.1.86
   HMA <=> H2O + (2E)-Tetradecenoyl-[acp]  (cytosol)
   Genes: NZ_CP007443_1_1635 or NZ_CP007443_1_266 or NZ_CP007443_1_775 or NZ_CP007443_1_830 or NZ_CP007443_1_835
   KEGG R04568; MetaNetX MNXR94879

35. Tetradecanoyl-[acyl-carrier protein]:malonyl-CoA C-acyltransferase(decarboxylating, oxoacyl- and enoyl-reducing), EC 2.3.1.85, 2.3.1.86
   H+ + NADH + (2E)-Tetradecenoyl-[acp] => NAD + Myristoyl-ACP  (cytosol)
   Genes: NZ_CP007443_1_1635 or NZ_CP007443_1_266 or NZ_CP007443_1_775 or NZ_CP007443_1_830 or NZ_CP007443_1_835
   KEGG R04966; MetaNetX MNXR109255

36. fatty-acyl-ACP hydrolase, EC 3.1.2.14
   H2O + Myristoyl-ACP => H+ + ACP + Myristic acid  (cytosol)
   KEGG R08159; MetaNetX MNXR111736

37. Tetradecanoyl-[acyl-carrier protein]:malonyl-CoA C-acyltransferase(decarboxylating, oxoacyl- and enoyl-reducing and thioester-hydrolysing), EC 2.3.1.85, 2.3.1.86
   H+ + NADPH + (2E)-Tetradecenoyl-[acp] => NADP + Myristoyl-ACP  (cytosol)
   Genes: NZ_CP007443_1_1635 or NZ_CP007443_1_266 or NZ_CP007443_1_775 or NZ_CP007443_1_830 or NZ_CP007443_1_835
   KEGG R04967; MetaNetX MNXR109256

38. Dodecanoyl-[acyl-carrier protein]: malonyl-CoA C-acyltransferase(decarboxylating, oxoacyl- and enoyl-reducing and thioester-hydrolysing), EC 2.3.1.85, 2.3.1.86
   H+ + NADPH + (2E)-Dodecenoyl-[acp] => NADP + Dodecanoyl-ACP  (cytosol)
   Genes: NZ_CP007443_1_1635 or NZ_CP007443_1_266 or NZ_CP007443_1_775 or NZ_CP007443_1_830 or NZ_CP007443_1_835
   KEGG R04725; MetaNetX MNXR109081

39. fatty-acyl-ACP hydrolase, EC 3.1.2.14
   H2O + Octadecanoyl-ACP => H+ + ACP + ocdca  (cytosol)

40. RXN-9548, EC 3.1.2.14
   H2O + Stearoyl-[acyl-carrier protein] => H+ + ACP + ocdca  (cytosol)

Genes: NZ_CP007443_1_1635, NZ_CP007443_1_266, NZ_CP007443_1_775, NZ_CP007443_1_830, NZ_CP007443_1_835, NZ_CP007443_1_1437

Subsystem: palmitate biosynthesis I (type I fatty acid synthase)